pyruvate fermentation to butanol II (engineered) in an organism or community that the file does not name
Subsystem of filtered-Reactions.tbl (DriesClose/Validation-PaRMMoSaHN), a genome-scale metabolic model of an organism or community that the file does not name. It holds 4 reactions and 2 genes.

1. Acetyl-CoA:acetyl-CoA C-acetyltransferase (rxn00178_c0), EC 2.3.1.16, 2.3.1.9
   2 Acetyl-CoA ⇌ CoA + Acetoacetyl-CoA  (cytosol)
   Genes: KDHFCO_04870

2. butanal:NAD+ oxidoreductase (CoA-acylating) (rxn00869_c0), EC 1.2.1.57
   NAD + CoA + Butanal ⇌ H+ + NADH + Butyryl-CoA  (cytosol)
   Genes: KDHFCO_12640

3. butanal:NADP+ oxidoreductase (CoA-acylating) (rxn00870_c0), EC 1.2.1.57
   NADP + CoA + Butanal ⇌ H+ + NADPH + Butyryl-CoA  (cytosol)
   Genes: KDHFCO_12640

4. butanoyl-CoA:acetyl-CoA C-butanoyltransferase (rxn00874_c0), EC 2.3.1.9, 2.3.1.16
   Acetyl-CoA + Butyryl-CoA ⇌ CoA + 3-Oxohexanoyl-CoA  (cytosol)
   Genes: KDHFCO_04870